One subsystem of cleanWorkspace (franciscozorrilla/Chalmers-iGEM2018), a genome-scale metabolic model of an organism or community that the file does not name: 12 reactions.

reaction | equation | compartment | EC | gene rule | PMID
HMR 2114 | provitamin D3 → vitamin D3 | system | - | - | -
HMR_2115 | H+ + NADPH + oxygen + vitamin D3 → calcidiol + H2O + NADP+ | system | 1.14.13.-, 1.14.13.159 | - | -
HMR_2129 | calcidiol + H+ + NADPH + oxygen → 23s,25-dihydroxyvitamin D3 + H2O + NADP+ | system | 1.14.13.- | - | -
HMR_2131 | 23s,25-dihydroxyvitamin D3 + H+ + NADH + oxygen → 23S,25,26-trihydroxyvitamin D3 + H2O + NAD+ | system | 1.14.13.- | - | -
HMR_2133 | 23S,25,26-trihydroxyvitamin D3 + oxygen → 25-hydroxyvitamin D3-26,23-lactol + H2O2 | system | 1.14.13.- | - | -
HMR_2135 | 25-hydroxyvitamin D3-26,23-lactol + oxygen → 25-hydroxyvitamin D3-26,23-lactone + H2O2 | system | 1.14.13.- | - | -
HMR_2138 | calcidiol + H+ + NADPH + oxygen → (24R)-24,25-dihydroxycalciol + H2O + NADP+ | system | 1.14.13.126 | - | -
HMR_2139 | (24R)-24,25-dihydroxycalciol + H+ + NADH + oxygen → calcitetrol + H2O + NAD+ | system | 1.14.13.126 | - | -
HMR_2142 | calcitetrol + NADPH + oxygen → 24-oxo-1alpha,25-dihydroxyvitamin D3 + H+ + H2O + NADP+ | system | 1.14.13.- | - | -
HMR_2144 | 24-oxo-1alpha,25-dihydroxyvitamin D3 + H+ + NADPH + oxygen → 24-oxo-1alpha,23,25-trihydroxyvitamin D3 + H2O + NADP+ | system | 1.14.13.- | - | -
HMR_8006 | (24R)-24,25-dihydroxycalciol + H+ + NADPH + oxygen → calcitetrol + H2O + NADP+ | system | - | - | -
HMR_7996 | H+ + NADPH + oxygen + vitamin D2 → 25-hydroxyvitamin D2 + H2O + NADP+ | system | 1.14.13.15 | - | -

Subsystem: Vitamin D metabolism